# Nucleotide metabolism - Enterobacter sp. LU1
KEGG pathway entl01232
Organism: Enterobacter sp. LU1 (Prokaryotes > Bacteria > Enterobacteria > Enterobacter)
Genes are placed on KEGG's reference pathway by orthology. The organism may not use every step.
Only part of this genome's gene assignments is listed here.
Class: Pathway map

Pyrimidine ribonucleotide biosynthesis, UMP => UDP/UTP,CDP/CTP (module M00052, complete in this genome)
1) UMP <=> UDP. ATP + UMP <=> ADP + UDP (R00158, EC 2.7.4.22). Catalysed by uridylate kinase: pyrH (FZF21_05945).
2) UDP <=> UTP. ATP + UDP <=> ADP + UTP (R00156, EC 2.7.4.6). Catalysed by nucleoside-diphosphate kinase: ndk (FZF21_16645).
3) UTP => CTP. ATP + UTP + Ammonia <=> ADP + Orthophosphate + CTP (R00571, EC 6.3.4.2). Catalysed by CTP synthase: pyrG (FZF21_14880). Alternatively: ATP + UTP + L-Glutamine + H2O <=> ADP + Orthophosphate + CTP + L-Glutamate (R00573, EC 6.3.4.2). Catalysed by CTP synthase: pyrG.
4) CTP <=> CDP. ATP + CDP <=> ADP + CTP (R00570, EC 2.7.4.6). Catalysed by nucleoside-diphosphate kinase: ndk.

Pyrimidine deoxyribonucleotide biosynthesis, UDP => dTTP (module M00938, complete in this genome)
1) UDP <=> dUDP. dUDP + Thioredoxin disulfide + H2O <=> Thioredoxin + UDP (R02018, EC 1.17.4.1). Catalysed by ribonucleoside-diphosphate reductase alpha chain: nrdE (FZF21_15365), nrdA (FZF21_17690).
2) dUDP <=> dUTP. ATP + dUDP <=> ADP + dUTP (R02331, EC 2.7.4.6). Catalysed by nucleoside-diphosphate kinase: ndk.
3) dUTP => dUMP. dUTP + H2O <=> dUMP + Diphosphate (R02100, EC 3.6.1.23). Catalysed by dUTP diphosphatase: dut (FZF21_09370).
4) dUMP => dTMP. Reaction R02101 or R06613.
5) dTMP => dTDP. ATP + dTMP <=> ADP + dTDP (R02094, EC 2.7.4.9). Catalysed by dTMP kinase: FZF21_01510.
6) dTDP <=> dTTP. ATP + dTDP <=> ADP + dTTP (R02093, EC 2.7.4.6). Catalysed by nucleoside-diphosphate kinase: ndk.

Adenine ribonucleotide biosynthesis, IMP => ADP,ATP (module M00049, complete in this genome)
1) IMP => N6-(1,2-Dicarboxyethyl)-AMP. Reaction R01135.
2) N6-(1,2-Dicarboxyethyl)-AMP => AMP. N6-(1,2-Dicarboxyethyl)-AMP <=> Fumarate + AMP (R01083, EC 4.3.2.2). Catalysed by adenylosuccinate lyase: purB (FZF21_01335).
3) AMP <=> ADP. Reaction R00127 or R00333.
4) ADP <=> ATP. ATP + NDP <=> ADP + Nucleoside triphosphate (R00331, EC 2.7.4.6). Catalysed by nucleoside-diphosphate kinase: ndk.

Deoxyribonucleotide biosynthesis, ADP/GDP/CDP/UDP => dATP/dGTP/dCTP/dUTP (module M00053, partly present)
1) ADP => dADP. dADP + Thioredoxin disulfide + H2O <=> Thioredoxin + ADP (R02017, EC 1.17.4.1). Catalysed by ribonucleoside-diphosphate reductase alpha chain: nrdE, nrdA.
2) dADP <=> dATP. ATP + dADP <=> ADP + dATP (R01137, EC 2.7.4.6). Catalysed by nucleoside-diphosphate kinase: ndk.
3) New starting compound: GDP => dGDP. dGDP + Thioredoxin disulfide + H2O <=> GDP + Thioredoxin (R02019, EC 1.17.4.1). Catalysed by ribonucleoside-diphosphate reductase alpha chain: nrdE, nrdA.
4) dGDP <=> dGTP. ATP + dGDP <=> ADP + dGTP (R01857, EC 2.7.4.6). Catalysed by nucleoside-diphosphate kinase: ndk.
5) New starting compound: CDP => dCDP. dCDP + Thioredoxin disulfide + H2O <=> Thioredoxin + CDP (R02024, EC 1.17.4.1). Catalysed by ribonucleoside-diphosphate reductase alpha chain: nrdE, nrdA.
6) dCDP <=> dCTP. ATP + dCDP <=> ADP + dCTP (R02326, EC 2.7.4.6). Catalysed by nucleoside-diphosphate kinase: ndk.
7) New starting compound: UDP <=> dUDP. Reaction R02018 (nrdE, nrdA), as in step 1 of module M00938.
8) dUDP <=> dUTP. Reaction R02331 (ndk), as in step 2 of module M00938.

Adenine ribonucleotide degradation, AMP => Urate (module M00958, partly present)
1) AMP => IMP. Reaction R00181.
2) IMP => Inosine. IMP + H2O <=> Inosine + Orthophosphate (R01126, EC 3.1.3.5, 3.1.3.-). Catalysed by 5'-nucleotidase: nagD (FZF21_03560); 5'/3'-nucleotidase: surE (FZF21_14995); 5'-nucleotidase / UDP-sugar diphosphatase: FZF21_04865; GMP/IMP 5'-nucleotidase: yrfG (FZF21_11910).
3) From the substrate of step 1: AMP => Adenosine. AMP + H2O <=> Adenosine + Orthophosphate (R00183, EC 3.1.3.5). Catalysed by 5'-nucleotidase: nagD; 5'/3'-nucleotidase: surE; 5'-nucleotidase / UDP-sugar diphosphatase: FZF21_04865.
4) Adenosine => Inosine. Adenosine + H2O <=> Inosine + Ammonia (R01560, EC 3.5.4.4). Catalysed by adenosine deaminase: add (FZF21_00355).
5) Inosine <=> Hypoxanthine. Inosine + Orthophosphate <=> Hypoxanthine + alpha-D-Ribose 1-phosphate (R01863, EC 2.4.2.1). Catalysed by purine-nucleoside phosphorylase: deoD (FZF21_06845); purine/pyrimidine-nucleoside phosphorylase: ppnP (FZF21_05430).
6) Hypoxanthine => Xanthine. Reaction R01768 or R01769.
7) Xanthine => Urate. Reaction R02103 or R02107.

Guanine ribonucleotide biosynthesis, IMP => GDP,GTP (module M00050, partly present)
1) IMP => Xanthosine 5'-phosphate. Reaction R01130.
2) Xanthosine 5'-phosphate => GMP. ATP + Xanthosine 5'-phosphate + Ammonia <=> AMP + Diphosphate + GMP (R01230, EC 6.3.5.2). Catalysed by GMP synthase (glutamine-hydrolysing): guaA (FZF21_16715). Alternatively: ATP + Xanthosine 5'-phosphate + L-Glutamine + H2O <=> AMP + Diphosphate + GMP + L-Glutamate (R01231, EC 6.3.5.2). Catalysed by GMP synthase (glutamine-hydrolysing): guaA.
3) GMP <=> GDP. Reaction R00332.
4) GDP <=> GTP. ATP + GDP <=> ADP + GTP (R00330, EC 2.7.4.6). Catalysed by nucleoside-diphosphate kinase: ndk.

Guanine ribonucleotide degradation, GMP => Urate (module M00959, partly present)
1) GMP => Guanosine. GMP + H2O <=> Guanosine + Orthophosphate (R01227, EC 3.1.3.5, 3.1.3.-). Catalysed by 5'-nucleotidase: nagD; 5'/3'-nucleotidase: surE; 5'-nucleotidase / UDP-sugar diphosphatase: FZF21_04865; GMP/IMP 5'-nucleotidase: yrfG.
2) Guanosine <=> Guanine. Guanosine + Orthophosphate <=> Guanine + alpha-D-Ribose 1-phosphate (R02147, EC 2.4.2.1). Catalysed by purine-nucleoside phosphorylase: deoD; purine/pyrimidine-nucleoside phosphorylase: ppnP.
3) Guanine => Xanthine. Reaction R01676.
4) Xanthine => Urate. Reaction R02103 or R02107.

Further reactions
AMP => Adenine. AMP + H2O <=> Adenine + D-Ribose 5-phosphate (R00182, EC 3.2.2.4). Catalysed by pyrimidine/purine-5'-nucleotide nucleosidase: ppnN (FZF21_14805).
Adenine <=> AMP. AMP + Diphosphate <=> Adenine + 5-Phospho-alpha-D-ribose 1-diphosphate (R00190, EC 2.4.2.7). Catalysed by adenine phosphoribosyltransferase: apt (FZF21_04915).
Hypoxanthine => IMP. IMP + Diphosphate <=> Hypoxanthine + 5-Phospho-alpha-D-ribose 1-diphosphate (R01132, EC 2.4.2.8). Catalysed by hypoxanthine phosphoribosyltransferase: hpt (FZF21_06180).
dGMP => Deoxyguanosine. dGMP + H2O <=> Deoxyguanosine + Orthophosphate (R01968, EC 3.1.3.5, 3.1.3.89). Catalysed by 5'-nucleotidase: nagD; 5'/3'-nucleotidase: surE; 5'-deoxynucleotidase: yfbR (FZF21_17490); 5'-nucleotidase / UDP-sugar diphosphatase: FZF21_04865.
Deoxyguanosine <=> Guanine. Deoxyguanosine + Orthophosphate <=> Guanine + 2-Deoxy-D-ribose 1-phosphate (R01969, EC 2.4.2.1). Catalysed by purine-nucleoside phosphorylase: deoD.
Guanine => GMP. GMP + Diphosphate <=> Guanine + 5-Phospho-alpha-D-ribose 1-diphosphate (R01229, EC 2.4.2.22, 2.4.2.8). Catalysed by hypoxanthine phosphoribosyltransferase: hpt; xanthine phosphoribosyltransferase: gpt (FZF21_05640).
CMP => Cytosine. CMP + H2O <=> Cytosine + D-Ribose 5-phosphate (R00510, EC 3.2.2.10). Catalysed by pyrimidine/purine-5'-nucleotide nucleosidase: ppnN.
Uracil => UMP. UMP + Diphosphate <=> Uracil + 5-Phospho-alpha-D-ribose 1-diphosphate (R00966, EC 2.4.2.9). Catalysed by uracil phosphoribosyltransferase: upp (FZF21_16800).
UMP => Uridine. UMP + H2O <=> Uridine + Orthophosphate (R00963, EC 3.1.3.5, 3.1.3.-). Catalysed by 5'-nucleotidase: nagD; 5'/3'-nucleotidase: surE; pyrimidine 5'-nucleotidase: yjjG (FZF21_06900); 5'-nucleotidase / UDP-sugar diphosphatase: FZF21_04865.
Uridine => UMP. ATP + Uridine <=> ADP + UMP (R00964, EC 2.7.1.48). Catalysed by uridine kinase: udk (FZF21_18300).
UMP => Uracil. UMP + H2O <=> Uracil + D-Ribose 5-phosphate (R12955, EC 3.2.2.10). Catalysed by pyrimidine/purine-5'-nucleotide nucleosidase: ppnN.
Uridine => UMP. GTP + Uridine <=> GDP + UMP (R00968, EC 2.7.1.48). Catalysed by uridine kinase: udk.
Uridine => Uracil. Uridine + H2O <=> Uracil + D-Ribose (R01080, EC 3.2.2.3, 3.2.2.8). Catalysed by pyrimidine-specific ribonucleoside hydrolase: rihA (FZF21_03665).
Uridine <=> Uracil. Uridine + Orthophosphate <=> Uracil + alpha-D-Ribose 1-phosphate (R01876, EC 2.4.2.2, 2.4.2.3). Catalysed by uridine phosphorylase: udp (FZF21_08975); purine/pyrimidine-nucleoside phosphorylase: ppnP.
CMP => Cytidine. CMP + H2O <=> Cytidine + Orthophosphate (R00511, EC 3.1.3.5, 3.1.3.-). Catalysed by 5'-nucleotidase: nagD; 5'/3'-nucleotidase: surE; pyrimidine 5'-nucleotidase: yjjG; 5'-nucleotidase / UDP-sugar diphosphatase: FZF21_04865.
Cytidine => CMP. ATP + Cytidine <=> ADP + CMP (R00513, EC 2.7.1.48). Catalysed by uridine kinase: udk.
CMP <=> CDP. ATP + CMP <=> ADP + CDP (R00512, EC 2.7.4.25). Catalysed by CMP/dCMP kinase: cmk (FZF21_02320).
Cytidine => CMP. GTP + Cytidine <=> GDP + CMP (R00517, EC 2.7.1.48). Catalysed by uridine kinase: udk.
Cytidine => Uridine. Cytidine + H2O <=> Uridine + Ammonia (R01878, EC 3.5.4.5). Catalysed by cytidine deaminase: cdd (FZF21_17965).
Cytidine => Cytosine. Cytidine + H2O <=> Cytosine + D-Ribose (R02137, EC 3.2.2.8). Catalysed by pyrimidine-specific ribonucleoside hydrolase: rihA.
Cytidine <=> Cytosine. Cytidine + Orthophosphate <=> Cytosine + alpha-D-Ribose 1-phosphate (R02296, EC 2.4.2.2). Catalysed by purine/pyrimidine-nucleoside phosphorylase: ppnP.
dUMP => dUDP. ATP + dUMP <=> ADP + dUDP (R02098, EC 2.7.4.9). Catalysed by dTMP kinase: FZF21_01510.
dUMP => Deoxyuridine. dUMP + H2O <=> Deoxyuridine + Orthophosphate (R02102, EC 3.1.3.5, 3.1.3.89, 3.1.3.-). Catalysed by 5'-nucleotidase: nagD; 5'/3'-nucleotidase: surE; 5'-deoxynucleotidase: yfbR; pyrimidine 5'-nucleotidase: yjjG; 5'-nucleotidase / UDP-sugar diphosphatase: FZF21_04865.
Deoxyuridine => dUMP. ATP + Deoxyuridine <=> ADP + dUMP (R02099, EC 2.7.1.21). Catalysed by thymidine kinase: tdk (FZF21_20160).
dCMP => Deoxycytidine. dCMP + H2O <=> Deoxycytidine + Orthophosphate (R01664, EC 3.1.3.5, 3.1.3.89, 3.1.3.-). Catalysed by 5'-nucleotidase: nagD; 5'/3'-nucleotidase: surE; 5'-deoxynucleotidase: yfbR; pyrimidine 5'-nucleotidase: yjjG; 5'-nucleotidase / UDP-sugar diphosphatase: FZF21_04865.
dCMP <=> dCDP. ATP + dCMP <=> ADP + dCDP (R01665, EC 2.7.4.25). Catalysed by CMP/dCMP kinase: cmk.
Deoxycytidine => Deoxyuridine. Deoxycytidine + H2O <=> Deoxyuridine + Ammonia (R02485, EC 3.5.4.5). Catalysed by cytidine deaminase: cdd.
dCTP => dUTP. dCTP + H2O <=> dUTP + Ammonia (R02325, EC 3.5.4.13). Catalysed by dCTP deaminase: dcd (FZF21_18305).
dTMP => Thymidine. dTMP + H2O <=> Thymidine + Orthophosphate (R01569, EC 3.1.3.5, 3.1.3.89, 3.1.3.-). Catalysed by 5'-nucleotidase: nagD; 5'/3'-nucleotidase: surE; 5'-deoxynucleotidase: yfbR; pyrimidine 5'-nucleotidase: yjjG; 5'-nucleotidase / UDP-sugar diphosphatase: FZF21_04865.
Thymidine => dTMP. ATP + Thymidine <=> ADP + dTMP (R01567, EC 2.7.1.21). Catalysed by thymidine kinase: tdk.
dTMP => Thymine. dTMP + H2O <=> Thymine + 2-Deoxy-D-ribose 1-phosphate (R12956, EC 3.2.2.10). Catalysed by pyrimidine/purine-5'-nucleotide nucleosidase: ppnN.
Thymidine <=> Thymine. Thymidine + Orthophosphate <=> Thymine + 2-Deoxy-D-ribose 1-phosphate (R01570, EC 2.4.2.2, 2.4.2.4). Catalysed by thymidine phosphorylase: deoA (FZF21_06855); purine/pyrimidine-nucleoside phosphorylase: ppnP.
dTTP => dTMP. dTTP + H2O <=> dTMP + Diphosphate (R11323, EC 3.6.1.9). Catalysed by nucleoside triphosphate diphosphatase: mazG (FZF21_14875).
Adenosine <=> Adenine. Adenosine + Orthophosphate <=> Adenine + alpha-D-Ribose 1-phosphate (R01561, EC 2.4.2.1). Catalysed by purine-nucleoside phosphorylase: deoD; purine/pyrimidine-nucleoside phosphorylase: ppnP.
Xanthine => Xanthosine 5'-phosphate. Xanthosine 5'-phosphate + Diphosphate <=> Xanthine + 5-Phospho-alpha-D-ribose 1-diphosphate (R02142, EC 2.4.2.22, 2.4.2.8). Catalysed by hypoxanthine phosphoribosyltransferase: hpt; xanthine phosphoribosyltransferase: gpt.
Xanthosine 5'-phosphate => Xanthosine. Xanthosine 5'-phosphate + H2O <=> Xanthosine + Orthophosphate (R02719, EC 3.1.3.5). Catalysed by 5'-nucleotidase: nagD; 5'/3'-nucleotidase: surE; 5'-nucleotidase / UDP-sugar diphosphatase: FZF21_04865.
Xanthosine <=> Xanthine. Xanthosine + Orthophosphate <=> Xanthine + alpha-D-Ribose 1-phosphate (R02297, EC 2.4.2.1). Catalysed by purine-nucleoside phosphorylase: deoD; purine/pyrimidine-nucleoside phosphorylase: ppnP.
ATP => AMP. ATP + H2O <=> AMP + Diphosphate (R00087, EC 3.6.1.9). Catalysed by nucleoside triphosphate diphosphatase: mazG.
ATP => dATP. ATP + Formate <=> dATP + CO2 + H2O (R11634, EC 1.1.98.6). Catalysed by ribonucleoside-triphosphate reductase (formate): nrdD (FZF21_07515).
GTP => GMP. GTP + H2O <=> GMP + Diphosphate (R00426, EC 3.6.1.9). Catalysed by nucleoside triphosphate diphosphatase: mazG.
GTP => dGTP. GTP + Formate <=> dGTP + CO2 + H2O (R11633, EC 1.1.98.6). Catalysed by ribonucleoside-triphosphate reductase (formate): nrdD.
UTP => UMP. UTP + H2O <=> UMP + Diphosphate (R00662, EC 3.6.1.9). Catalysed by nucleoside triphosphate diphosphatase: mazG.
UTP => dUTP. UTP + Formate <=> dUTP + CO2 + H2O (R11635, EC 1.1.98.6). Catalysed by ribonucleoside-triphosphate reductase (formate): nrdD.
CTP => CMP. CTP + H2O <=> CMP + Diphosphate (R00515, EC 3.6.1.9). Catalysed by nucleoside triphosphate diphosphatase: mazG.
CTP => dCTP. CTP + Formate <=> dCTP + CO2 + H2O (R11636, EC 1.1.98.6). Catalysed by ribonucleoside-triphosphate reductase (formate): nrdD.
dIDP <=> dITP. ATP + dIDP <=> ADP + dITP (R03530, EC 2.7.4.6). Catalysed by nucleoside-diphosphate kinase: ndk.
2'-Deoxyinosine 5'-phosphate => Deoxyinosine. 2'-Deoxyinosine 5'-phosphate + H2O <=> Deoxyinosine + Orthophosphate (R12958, EC 3.1.3.5, 3.1.3.89). Catalysed by 5'-nucleotidase: nagD; 5'/3'-nucleotidase: surE; 5'-deoxynucleotidase: yfbR; 5'-nucleotidase / UDP-sugar diphosphatase: FZF21_04865.
Deoxyinosine <=> Hypoxanthine. Deoxyinosine + Orthophosphate <=> Hypoxanthine + 2-Deoxy-D-ribose 1-phosphate (R02748, EC 2.4.2.1). Catalysed by purine-nucleoside phosphorylase: deoD.
IDP <=> ITP. ATP + IDP <=> ADP + ITP (R00722, EC 2.7.4.6). Catalysed by nucleoside-diphosphate kinase: ndk.
dAMP => Deoxyadenosine. dAMP + H2O <=> Deoxyadenosine + Orthophosphate (R02088, EC 3.1.3.5, 3.1.3.89). Catalysed by 5'-nucleotidase: nagD; 5'/3'-nucleotidase: surE; 5'-deoxynucleotidase: yfbR; 5'-nucleotidase / UDP-sugar diphosphatase: FZF21_04865.
Deoxyadenosine => Deoxyinosine. Deoxyadenosine + H2O <=> Deoxyinosine + Ammonia (R02556, EC 3.5.4.4). Catalysed by adenosine deaminase: add.
Deoxyadenosine <=> Adenine. Deoxyadenosine + Orthophosphate <=> Adenine + 2-Deoxy-D-ribose 1-phosphate (R02557, EC 2.4.2.1). Catalysed by purine-nucleoside phosphorylase: deoD.

Modules complete in this genome
Adenine ribonucleotide biosynthesis, IMP => ADP,ATP (M00049)
Pyrimidine ribonucleotide biosynthesis, UMP => UDP/UTP,CDP/CTP (M00052)
Pyrimidine deoxyribonucleotide biosynthesis, UDP => dTTP (M00938)
